One subsystem of DL (cumbof/muODE), a genome-scale metabolic model of an organism or community that the file does not name: 80 reactions and 6 genes.

1. Dodecanoyl-[acyl-carrier protein]:malonyl-CoA C-acyltransferase(decarboxylating, oxoacyl- and enoyl-reducing), EC 1.3.1.9
   H+ + NADH + (2E)-Dodecenoyl-[acp] → NAD + Dodecanoyl-ACP  (cytosol)
   Genes: CP102280_1_1060 or CP102280_1_2315

2. dodecanoyl-[acyl-carrier-protein]:malonyl-[acyl-carrier-protein] C-acyltransferase (decarboxylating), EC 2.3.1.179, 2.3.1.41
   H+ + Dodecanoyl-ACP + Malonyl-acyl-carrierprotein- → CO2 + 3-oxotetradecanoyl-acp + ACP  (cytosol)
   Genes: CP102280_1_1060 or CP102280_1_2312 or CP102280_1_2313 or CP102280_1_2317

3. (3R)-3-Hydroxytetradecanoyl-[acyl-carrier-protein]:NADP+ oxidoreductase, EC 1.1.1.100
   NADP + HMA ⇌ H+ + NADPH + 3-oxotetradecanoyl-acp  (cytosol)
   Genes: CP102280_1_1060 or CP102280_1_2313

4. (3R)-3-Hydroxybutanoyl-[acyl-carrier-protein] hydro-lyase, EC 4.2.1.59
   (R)-3-Hydroxybutanoyl-[acyl-carrier protein] → H2O + But-2-enoyl-[acyl-carrier protein]  (cytosol)

5. Butyryl-[acyl-carrier protein]:malonyl-CoA C-acyltransferase(decarboxylating, oxoacyl- and enoyl-reducing), EC 1.3.1.9
   H+ + NADH + But-2-enoyl-[acyl-carrier protein] → NAD + Butyryl-ACP  (cytosol)
   Genes: CP102280_1_1060 or CP102280_1_2315

6. butyryl-[acyl-carrier protein]:malonyl-[acyl-carrier-protein] C-acyltransferase (decarboxylating), EC 2.3.1.179, 2.3.1.41
   H+ + Butyryl-ACP + Malonyl-acyl-carrierprotein- → CO2 + 3-Oxohexanoyl-[acp] + ACP  (cytosol)
   Genes: CP102280_1_1060 or CP102280_1_2312 or CP102280_1_2313 or CP102280_1_2317

7. (3R)-3-Hydroxyhexanoyl-[acyl-carrier-protein]:NADP+ oxidoreductase, EC 1.1.1.100
   NADP + D-3-Hydroxyhexanoyl-[acp] ⇌ H+ + NADPH + 3-Oxohexanoyl-[acp]  (cytosol)
   Genes: CP102280_1_1060 or CP102280_1_2313

8. 3-hydroxyacyl-[acyl-carrier-protein] dehydratase (n-C4:0), EC 4.2.1.59
   (R)-3-Hydroxyacyl-[acyl-carrier protein] ⇌ H2O + But-2-enoyl-[acyl-carrier protein]  (cytosol)

9. (3R)-3-Hydroxybutanoyl-[acyl-carrier-protein] hydro-lyase, EC 2.3.1.85, 2.3.1.86
   D-3-Hydroxyhexanoyl-[acp] ⇌ H2O + (2E)-Hexenoyl-[acp]  (cytosol)
   Genes: CP102280_1_1060 or CP102280_1_2313

10. Hexanoyl-[acyl-carrier protein]:malonyl-CoA C-acyltransferase(decarboxylating, oxoacyl- and enoyl-reducing), EC 1.3.1.9
   H+ + NADH + (2E)-Hexenoyl-[acp] → NAD + Hexanoyl-ACP  (cytosol)
   Genes: CP102280_1_1060 or CP102280_1_2315

11. hexanoyl-[acyl-carrier protein]:malonyl-[acyl-carrier-protein] C-acyltransferase (decarboxylating), EC 2.3.1.179, 2.3.1.41
   H+ + Hexanoyl-ACP + Malonyl-acyl-carrierprotein- → CO2 + 3-oxooctanoyl-acp + ACP  (cytosol)
   Genes: CP102280_1_1060 or CP102280_1_2312 or CP102280_1_2313 or CP102280_1_2317

12. (3R)-3-Hydroxyoctanoyl-[acyl-carrier-protein]:NADP+ oxidoreductase, EC 1.1.1.100
   NADP + (R)-3-Hydroxyoctanoyl-[acyl-carrier protein] ⇌ H+ + NADPH + 3-oxooctanoyl-acp  (cytosol)
   Genes: CP102280_1_1060 or CP102280_1_2313

13. (3R)-3-Hydroxypalmitoyl-[acyl-carrier-protein] hydro-lyase, EC 2.3.1.85, 2.3.1.86
   R-3-hydroxypalmitoyl-acyl-carrierprotein- ⇌ H2O + (2E)-Hexadecenoyl-[acp]  (cytosol)
   Genes: CP102280_1_1060 or CP102280_1_2313

14. Hexadecanoyl-[acyl-carrier protein]:malonyl-CoA C-acyltransferase(decarboxylating, oxoacyl- and enoyl-reducing), EC 1.3.1.9
   H+ + NADH + (2E)-Hexadecenoyl-[acp] → NAD + hexadecanoyl-acp  (cytosol)
   Genes: CP102280_1_1060 or CP102280_1_2315

15. trans hexadecenoyl-[acp] reductase, EC 1.3.1.9
   H+ + NADH + (2E)-Hexadecenoyl-[acp] → NAD + Palmitoyl-ACP  (cytosol)
   Genes: CP102280_1_2315

16. 3-oxoacyl-[acyl-carrier-protein] synthase (n-C18:0), EC 2.3.1.179, 2.3.1.41
   H+ + Malonyl-acyl-carrierprotein- + Palmitoyl-ACP → CO2 + ACP + 3-Oxooctadecanoyl-[acyl-carrier protein]  (cytosol)
   Genes: CP102280_1_2312

17. 3-oxoacyl-[acyl-carrier-protein] reductase (n-C18:0), EC 1.1.1.100
   H+ + NADPH + 3-Oxooctadecanoyl-[acyl-carrier protein] ⇌ NADP + R-3-Hydroxyoctadecanoyl-acyl-carrierprotein-  (cytosol)
   Genes: CP102280_1_2313

18. 3-hydroxyacyl-[acyl-carrier-protein] dehydratase (n-C18:0), EC 4.2.1.59
   R-3-Hydroxyoctadecanoyl-acyl-carrierprotein- → H2O + trans-octadec-2-enoyl-[acyl-carrier protein]  (cytosol)

19. (3R)-3-Hydroxybutanoyl-[acyl-carrier-protein] hydro-lyase, EC 2.3.1.85, 2.3.1.86
   (R)-3-Hydroxyoctanoyl-[acyl-carrier protein] → H2O + (2E)-Octenoyl-[acp]  (cytosol)
   Genes: CP102280_1_1060 or CP102280_1_2313

20. Octanoyl-[acyl-carrier protein]:malonyl-CoA C-acyltransferase(decarboxylating, oxoacyl- and enoyl-reducing), EC 1.3.1.9
   H+ + NADH + (2E)-Octenoyl-[acp] → NAD + Octanoyl-ACP  (cytosol)
   Genes: CP102280_1_1060 or CP102280_1_2315

21. Octanoyl-[acyl-carrier protein]:malonyl-[acyl-carrier-protein] C-acyltransferase (decarboxylating), EC 2.3.1.179, 2.3.1.41
   H+ + Octanoyl-ACP + Malonyl-acyl-carrierprotein- → CO2 + 3-oxodecanoyl-acp + ACP  (cytosol)
   Genes: CP102280_1_1060 or CP102280_1_2312 or CP102280_1_2313 or CP102280_1_2317

22. (3R)-3-Hydroxydecanoyl-[acyl-carrier-protein]:NADP+ oxidoreductase, EC 1.1.1.100
   H+ + NADPH + 3-oxodecanoyl-acp → NADP + (R)-3-Hydroxydecanoyl-[acyl-carrier protein]  (cytosol)
   Genes: CP102280_1_1060 or CP102280_1_2313

23. (3R)-3-Hydroxybutanoyl-[acyl-carrier-protein] hydro-lyase, EC 2.3.1.85, 2.3.1.86
   (R)-3-Hydroxydecanoyl-[acyl-carrier protein] ⇌ H2O + (2E)-Decenoyl-[acp]  (cytosol)
   Genes: CP102280_1_1060 or CP102280_1_2313

24. Decanoyl-[acyl-carrier protein]:malonyl-CoA C-acyltransferase(decarboxylating, oxoacyl- and enoyl-reducing), EC 1.3.1.9
   H+ + NADH + (2E)-Decenoyl-[acp] → NAD + Decanoyl-ACP  (cytosol)
   Genes: CP102280_1_1060 or CP102280_1_2315

25. Decanoyl-[acyl-carrier protein]:malonyl-[acyl-carrier-protein] C-acyltransferase (decarboxylating), EC 2.3.1.179, 2.3.1.41
   H+ + Decanoyl-ACP + Malonyl-acyl-carrierprotein- → CO2 + 3-oxododecanoyl-acp + ACP  (cytosol)
   Genes: CP102280_1_1060 or CP102280_1_2312 or CP102280_1_2313 or CP102280_1_2317

26. (3R)-3-Hydroxydodecanoyl-[acyl-carrier-protein]:NADP+ oxidoreductase, EC 1.1.1.100
   NADP + D-3-Hydroxydodecanoyl-[acp] ⇌ H+ + NADPH + 3-oxododecanoyl-acp  (cytosol)
   Genes: CP102280_1_1060 or CP102280_1_2313

27. (3R)-3-Hydroxypalmitoyl-[acyl-carrier-protein] hydro-lyase, EC 2.3.1.85, 2.3.1.86
   HMA ⇌ H2O + (2E)-Tetradecenoyl-[acp]  (cytosol)
   Genes: CP102280_1_1060 or CP102280_1_2313

28. Tetradecanoyl-[acyl-carrier protein]:malonyl-CoA C-acyltransferase(decarboxylating, oxoacyl- and enoyl-reducing), EC 1.3.1.9
   H+ + NADH + (2E)-Tetradecenoyl-[acp] → NAD + Myristoyl-ACP  (cytosol)
   Genes: CP102280_1_1060 or CP102280_1_2315

29. Tetradecanoyl-[acyl-carrier protein]:malonyl-[acyl-carrier-protein] C-acyltransferase (decarboxylating), EC 2.3.1.179, 2.3.1.41
   H+ + Myristoyl-ACP + Malonyl-acyl-carrierprotein- → CO2 + 3-oxohexadecanoyl-acp + ACP  (cytosol)
   Genes: CP102280_1_1060 or CP102280_1_2312 or CP102280_1_2313 or CP102280_1_2317

30. (3R)-3-Hydroxypalmitoyl-[acyl-carrier-protein]:NADP+ oxidoreductase, EC 1.1.1.100
   NADP + R-3-hydroxypalmitoyl-acyl-carrierprotein- ⇌ H+ + NADPH + 3-oxohexadecanoyl-acp  (cytosol)
   Genes: CP102280_1_1060 or CP102280_1_2313

31. (3R)-3-Hydroxybutanoyl-[acyl-carrier protein]:NADP+ oxidoreductase, EC 1.1.1.100
   NADP + (R)-3-Hydroxybutanoyl-[acyl-carrier protein] ⇌ H+ + NADPH + Acetoacetyl-ACP  (cytosol)
   Genes: CP102280_1_1060 or CP102280_1_2313

32. Acyl-[acyl-carrier-protein]:malonyl-[acyl-carrier-protein] C-acyltransferase (decarboxylating), EC 2.3.1.179, 2.3.1.41
   H+ + Malonyl-acyl-carrierprotein- + Acetyl-ACP → CO2 + Acetoacetyl-ACP + ACP  (cytosol)
   Genes: CP102280_1_1060 or CP102280_1_2312 or CP102280_1_2313 or CP102280_1_2317

33. 4-methyl-3-oxo-hexanoyl-ACP:NADP+ oxidoreductase, EC 1.1.1.100
   H+ + NADPH + 4-methyl-3-oxo-hexanoyl-ACP ⇌ NADP + 4-methyl-3-hydroxy-hexanoyl-ACP  (cytosol)
   Genes: CP102280_1_2313

34. 6-methyl-3-oxo-octanoyl-ACP:NADP+ oxidoreductase, EC 1.1.1.100
   H+ + NADPH + 6-methyl-3-oxo-octanoyl-ACP ⇌ NADP + 6-methyl-3-hydroxy-octanoyl-ACP  (cytosol)
   Genes: CP102280_1_2313

35. 8-methyl-3-oxo-decanoyl-ACP:NADP+ oxidoreductase, EC 1.1.1.100
   H+ + NADPH + 8-methyl-3-oxo-decanoyl-ACP ⇌ NADP + 8-methyl-3-hydroxy-decanoyl-ACP  (cytosol)
   Genes: CP102280_1_2313

36. 10-methyl-3-oxo-dodecanoyl-ACP:NADP+ oxidoreductase, EC 1.1.1.100
   H+ + NADPH + 10-methyl-3-oxo-dodecanoyl-ACP ⇌ NADP + 10-methyl-3-hydroxy-dodecanoyl-ACP  (cytosol)
   Genes: CP102280_1_2313

37. 12-methyl-3-oxo-tetra-decanoyl-ACP:NADP+ oxidoreductase, EC 1.1.1.100
   H+ + NADPH + 12-methyl-3-oxo-tetra-decanoyl-ACP ⇌ NADP + 12-methyl-3-hydroxy-tetra-decanoyl-ACP  (cytosol)
   Genes: CP102280_1_2313

38. 14-methyl-3-oxo-hexa-decanoyl-ACP:NADP+ oxidoreductase, EC 1.1.1.100
   H+ + NADPH + 14-methyl-3-oxo-hexa-decanoyl-ACP ⇌ NADP + 14-methyl-3-hydroxy-hexa-decanoyl-ACP  (cytosol)
   Genes: CP102280_1_2313

39. 5-methyl-3-oxo-hexanoyl-ACP:NADP+ oxidoreductase, EC 1.1.1.100
   H+ + NADPH + 5-methyl-3-oxo-hexanoyl-ACP ⇌ NADP + 5-methyl-3-hydroxy-hexanoyl-ACP  (cytosol)
   Genes: CP102280_1_2313

40. 7-methyl-3-oxo-octanoyl-ACP:NADP+ oxidoreductase, EC 1.1.1.100
   H+ + NADPH + 7-methyl-3-oxo-octanoyl-ACP ⇌ NADP + 7-methyl-3-hydroxy-octanoyl-ACP  (cytosol)
   Genes: CP102280_1_2313

41. 9-methyl-3-oxo-decanoyl-ACP:NADP+ oxidoreductase, EC 1.1.1.100
   H+ + NADPH + 9-methyl-3-oxo-decanoyl-ACP ⇌ NADP + 9-methyl-3-hydroxy-decanoyl-ACP  (cytosol)
   Genes: CP102280_1_2313

42. 11-methyl-3-oxo-dodecanoyl-ACP:NADP+ oxidoreductase, EC 1.1.1.100
   H+ + NADPH + 11-methyl-3-oxo-dodecanoyl-ACP ⇌ NADP + 11-methyl-3-hydroxy-dodecanoyl-ACP  (cytosol)
   Genes: CP102280_1_2313

43. 13-methyl-3-oxo-tetra-decanoyl-ACP:NADP+ oxidoreductase, EC 1.1.1.100
   H+ + NADPH + 13-methyl-3-oxo-tetra-decanoyl-ACP ⇌ NADP + 13-methyl-3-hydroxy-tetra-decanoyl-ACP  (cytosol)
   Genes: CP102280_1_2313

44. 15-methyl-3-oxo-hexa-decanoyl-ACP:NADP+ oxidoreductase, EC 1.1.1.100
   H+ + NADPH + 15-methyl-3-oxo-hexa-decanoyl-ACP ⇌ NADP + 15-methyl-3-hydroxy-hexa-decanoyl-ACP  (cytosol)
   Genes: CP102280_1_2313

45. 4-methyl-3-oxo-pentanoyl-ACP:NADP+ oxidoreductase, EC 1.1.1.100
   H+ + NADPH + 4-methyl-3-oxo-pentanoyl-ACP ⇌ NADP + 4-methyl-3-hydroxy-pentanoyl-ACP  (cytosol)
   Genes: CP102280_1_2313

46. 6-methyl-3-oxo-heptanoyl-ACP:NADP+ oxidoreductase, EC 1.1.1.100
   H+ + NADPH + 6-methyl-3-oxo-heptanoyl-ACP ⇌ NADP + 6-methyl-3-hydroxy-heptanoyl-ACP  (cytosol)
   Genes: CP102280_1_2313

47. 8-methyl-3-oxo-nonanoyl-ACP:NADP+ oxidoreductase, EC 1.1.1.100
   H+ + NADPH + 8-methyl-3-oxo-nonanoyl-ACP ⇌ NADP + 8-methyl-3-hydroxy-nonanoyl-ACP  (cytosol)
   Genes: CP102280_1_2313

48. 10-methyl-3-oxo-undecanoyl-ACP:NADP+ oxidoreductase, EC 1.1.1.100
   H+ + NADPH + 10-methyl-3-oxo-undecanoyl-ACP ⇌ NADP + 10-methyl-3-hydroxy-undecanoyl-ACP  (cytosol)
   Genes: CP102280_1_2313

49. 12-methyl-3-oxo-tridecanoyl-ACP:NADP+ oxidoreductase, EC 1.1.1.100
   H+ + NADPH + 12-methyl-3-oxo-tridecanoyl-ACP ⇌ NADP + 12-methyl-3-hydroxy-tridecanoyl-ACP  (cytosol)
   Genes: CP102280_1_2313

50. 14-methyl-3-oxo-pentadecanoyl-ACP:NADP+ oxidoreductase, EC 1.1.1.100
   H+ + NADPH + 14-methyl-3-oxo-pentadecanoyl-ACP ⇌ NADP + 14-methyl-3-hydroxy-pentadecanoyl-ACP  (cytosol)
   Genes: CP102280_1_2313

51. 3-Hydroxyoctodecanoyl-ACP:NADP+ oxidoreductase, EC 1.1.1.100
   H+ + NADPH + 3-Oxooctodecanoyl-ACP ⇌ NADP + 3-Hydroxyoctodecanoyl-ACP  (cytosol)
   Genes: CP102280_1_2313

52. acyl-[acyl-carrier-protein]:NAD+ oxidoreductase, EC 1.3.1.9
   H+ + NADH + trans-2,3-Dehydroacyl-[acyl-carrier protein] → NAD + Acyl-[acyl-carrier protein]  (cytosol)
   Genes: CP102280_1_2315

53. (3R)-3-Hydroxypalmitoyl-[acyl-carrier protein] hydro-lyase, EC 4.2.1.59
   R-3-hydroxypalmitoyl-acyl-carrierprotein- ⇌ H2O + 2-Hexadecenoyl-[acyl-carrier protein]  (cytosol)

54. rxn07579, EC 1.3.1.9
   H+ + NADH + (2E)-Octadecenoyl-[acp] → NAD + Stearoyl-[acyl-carrier protein]  (cytosol)
   Genes: CP102280_1_2315

55. 3-oxoacyl-[acyl-carrier-protein] synthase (n-C12:1), EC 2.3.1.179, 2.3.1.41
   H+ + Malonyl-acyl-carrierprotein- + cis-dec-3-enoyl-[acyl-carrier protein] → CO2 + ACP + 3-oxo-cis-dodec-5-enoyl-[acyl-carrier protein]  (cytosol)
   Genes: CP102280_1_2312

56. 3-oxoacyl-[acyl-carrier-protein] reductase (n-C12:1), EC 1.1.1.100
   H+ + NADPH + 3-oxo-cis-dodec-5-enoyl-[acyl-carrier protein] ⇌ NADP + (R)-3-hydroxy-cis-dodec-5-enoyl-[acyl-carrier protein]  (cytosol)
   Genes: CP102280_1_2313

57. 3-hydroxyacyl-[acyl-carrier-protein] dehydratase (n-C12:1), EC 4.2.1.59
   (R)-3-hydroxy-cis-dodec-5-enoyl-[acyl-carrier protein] → H2O + trans-3-cis-5-dodecenoyl-[acyl-carrier protein]  (cytosol)

58. enoyl-[acyl-carrier-protein] reductase (NADH) (n-C12:1), EC 1.3.1.9
   H+ + NADH + trans-3-cis-5-dodecenoyl-[acyl-carrier protein] ⇌ NAD + cis-dodec-5-enoyl-[acyl-carrier protein]  (cytosol)
   Genes: CP102280_1_2315

59. 3-oxoacyl-[acyl-carrier-protein] synthase (n-C14:1), EC 2.3.1.179, 2.3.1.41
   H+ + Malonyl-acyl-carrierprotein- + cis-dodec-5-enoyl-[acyl-carrier protein] → CO2 + ACP + 3-oxo-cis-myristol-7-eoyl-[acyl-carrier protein]  (cytosol)
   Genes: CP102280_1_2312

60. 3-oxoacyl-[acyl-carrier-protein] reductase (n-C14:1), EC 1.1.1.100
   H+ + NADPH + 3-oxo-cis-myristol-7-eoyl-[acyl-carrier protein] ⇌ NADP + (R)-3-hydroxy-cis-myristol-7-eoyl-[acyl-carrier protein]  (cytosol)
   Genes: CP102280_1_2313

61. 3-hydroxyacyl-[acyl-carrier-protein] dehydratase (n-C14:1), EC 4.2.1.59
   (R)-3-hydroxy-cis-myristol-7-eoyl-[acyl-carrier protein] → H2O + trans-3-cis-7-myristoleoyl-[acyl-carrier protein]  (cytosol)

62. enoyl-[acyl-carrier-protein] reductase (NADH) (n-C14:1), EC 1.3.1.9
   H+ + NADH + trans-3-cis-7-myristoleoyl-[acyl-carrier protein] ⇌ NAD + Tetradecenoyl-ACP  (cytosol)
   Genes: CP102280_1_2315

63. 3-oxoacyl-[acyl-carrier-protein] synthase (n-C16:1), EC 2.3.1.179, 2.3.1.41
   H+ + Malonyl-acyl-carrierprotein- + Tetradecenoyl-ACP → CO2 + ACP + 3-oxo-cis-palm-9-eoyl-[acyl-carrier protein]  (cytosol)
   Genes: CP102280_1_2312

64. 3-oxoacyl-[acyl-carrier-protein] reductase (n-C16:1), EC 1.1.1.100
   H+ + NADPH + 3-oxo-cis-palm-9-eoyl-[acyl-carrier protein] ⇌ NADP + (R)-3-hydroxy-cis-palm-9-eoyl-[acyl-carrier protein]  (cytosol)
   Genes: CP102280_1_2313

65. 3-hydroxyacyl-[acyl-carrier-protein] dehydratase (n-C16:1), EC 4.2.1.59
   (R)-3-hydroxy-cis-palm-9-eoyl-[acyl-carrier protein] → H2O + trans-3-cis-9-palmitoleoyl-[acyl-carrier protein]  (cytosol)

66. enoyl-[acyl-carrier-protein] reductase (NADH) (n-C16:1), EC 1.3.1.9
   H+ + NADH + trans-3-cis-9-palmitoleoyl-[acyl-carrier protein] ⇌ NAD + Hexadecenoyl-ACP  (cytosol)
   Genes: CP102280_1_2315

67. 3-oxoacyl-[acyl-carrier-protein] synthase (n-C18:1), EC 2.3.1.179, 2.3.1.41
   H+ + Malonyl-acyl-carrierprotein- + Hexadecenoyl-ACP → CO2 + ACP + 3-oxo-cis-vacc-11-enoyl-[acyl-carrier protein]  (cytosol)
   Genes: CP102280_1_2312

68. 3-oxoacyl-[acyl-carrier-protein] reductase (n-C18:1), EC 1.1.1.100
   H+ + NADPH + 3-oxo-cis-vacc-11-enoyl-[acyl-carrier protein] ⇌ NADP + (R)-3-hydroxy-cis-vacc-11-enoyl-[acyl-carrier protein]  (cytosol)
   Genes: CP102280_1_2313

69. 3-hydroxyacyl-[acyl-carrier-protein] dehydratase (n-C18:1), EC 4.2.1.59
   (R)-3-hydroxy-cis-vacc-11-enoyl-[acyl-carrier protein] → H2O + trans-3-cis-11-vacceoyl-[acyl-carrier protein]  (cytosol)

70. enoyl-[acyl-carrier-protein] reductase (NADH) (n-C18:1), EC 1.3.1.9
   H+ + NADH + trans-3-cis-11-vacceoyl-[acyl-carrier protein] ⇌ NAD + Octadecenoyl-ACP  (cytosol)
   Genes: CP102280_1_2315

71. acyl-CoA oxidase (octadecanoyl-CoA), peroxisomal, EC 1.3.3.6
   H+ + O2 + strcoa → H2O2 + (2E)-Octadecenoyl-CoA  (cytosol)
   Genes: CP102280_1_2307

72. acyl-CoA oxidase (hexadecanoyl-CoA), peroxisomal, EC 1.3.3.6
   O2 + Palmitoyl-CoA → H2O2 + (2E)-Hexadecenoyl-CoA  (cytosol)
   Genes: CP102280_1_2307

73. acyl-CoA oxidase, EC 1.3.3.6
   O2 + Myristoyl-CoA → H2O2 + (2E)-Tetradecenoyl-CoA  (cytosol)
   Genes: CP102280_1_2307

74. acyl-CoA oxidase (dodecanoyl-CoA), peroxisomal, EC 1.3.3.6
   O2 + Lauroyl-CoA → H2O2 + (2E)-Dodecenoyl-CoA  (cytosol)
   Genes: CP102280_1_2307

75. acyl-CoA oxidase (decanoyl-CoA), peroxisomal, EC 1.3.3.6
   O2 + Decanoyl-CoA → H2O2 + (2E)-Decenoyl-CoA  (cytosol)
   Genes: CP102280_1_2307

76. b-ketoacyl synthetase (Iso-C14:0), EC 2.3.1.179, 2.3.1.41
   12 H+ + 8 NADPH + 4 Malonyl-acyl-carrierprotein- + Iso-C6:0 ACP → 4 H2O + 4 CO2 + 8 NADP + 4 ACP + Iso-C14:0 ACP  (cytosol)
   Genes: CP102280_1_2312

77. b-ketoacyl synthetase (Iso-C15:0), EC 2.3.1.179, 2.3.1.41
   12 H+ + 8 NADPH + 4 Malonyl-acyl-carrierprotein- + Iso-C7:0 ACP → 4 H2O + 4 CO2 + 8 NADP + 4 ACP + iso-C15:0 ACP  (cytosol)
   Genes: CP102280_1_2312

78. b-ketoacyl synthetase (C15:0), EC 2.3.1.179, 2.3.1.41
   15 H+ + 10 NADPH + 5 Malonyl-acyl-carrierprotein- + Fatty Acid (n-C5:0 ACP) → 5 H2O + 5 CO2 + 10 NADP + 5 ACP + pentadecanoyl-ACP (n-C15:0ACP)  (cytosol)
   Genes: CP102280_1_2312

79. b-ketoacyl synthetase (Iso-C16:0), EC 2.3.1.179, 2.3.1.41
   15 H+ + 10 NADPH + 5 Malonyl-acyl-carrierprotein- + Iso-C6:0 ACP → 5 H2O + 5 CO2 + 10 NADP + 5 ACP + Iso-C16:0 ACP  (cytosol)
   Genes: CP102280_1_2312

80. b-ketoacyl synthetase (C17:0), EC 2.3.1.179, 2.3.1.41
   18 H+ + 12 NADPH + 6 Malonyl-acyl-carrierprotein- + Fatty Acid (n-C5:0 ACP) → 6 H2O + 6 CO2 + 12 NADP + 6 ACP + heptadecanoyl-ACP (n-C17:0ACP)  (cytosol)
   Genes: CP102280_1_2312

Genes: CP102280_1_1060, CP102280_1_2315, CP102280_1_2313, CP102280_1_2312, CP102280_1_2317, CP102280_1_2307

Subsystem: (5Z)-dodecenoate biosynthesis II